# Lysine degradation - Lactobacillus johnsonii FI9785
KEGG pathway ljf00310
Organism: Lactobacillus johnsonii FI9785 (Prokaryotes > Bacteria > Bacilli > Lactobacillus)
Derived from the reference map by orthology, which does not show that the pathway is active here.
Class: Metabolism > Amino acid metabolism

[Reactions]
  5-Oxopentanoate <=> Glutarate. 5-Oxopentanoate + NAD+ + H2O <=> Glutarate + NADH + H+ (R02401, EC 1.2.1.20). Catalysed by succinate-semialdehyde dehydrogenase / glutarate-semialdehyde dehydrogenase: gabD (FI9785_1561).
  Acetoacetyl-CoA => Acetyl-CoA. 2 Acetyl-CoA <=> CoA + Acetoacetyl-CoA (R00238, EC 2.3.1.9). Catalysed by acetyl-CoA C-acetyltransferase: mvaC (FI9785_1400).
